Valine, leucine, and isoleucine metabolism in an organism or community that the file does not name
Subsystem of SRR9205747.asm1 (Gibbons-Lab/2021_microbiome_course_data), a genome-scale metabolic model of an organism or community that the file does not name. It holds 22 reactions and 23 genes.
The model file names no subsystems; reactions are grouped by the subsystem or pathway that their identifiers have in BiGG, VMH, KEGG or MetaCyc, so a group may be only a fragment of its pathway.

reaction | equation | compartment | EC | gene rule | PMID
L 3 aminoisobutyrate transaminase | L-Alanine + (S)-Methylmalonate semialdehyde <-> L-3-Amino-isobutanoate + Pyruvate | cytosol | - | k141_52_97 | -
2-aceto-2-hydroxybutanoate synthase | 2-Oxobutanoate + H+ + Pyruvate -> (S)-2-Aceto-2-hydroxybutanoate + CO2 | cytosol | 2.2.1.6 | k141_15_13 or k141_25_143 or k141_86_38 or (k141_15_13 and k141_77_168) or (k141_25_143 and k141_77_168) | -
Ketol-acid reductoisomerase (2-Acetolactate) | (S)-2-Aceto-2-hydroxybutanoate + H+ + Nicotinamide adenine dinucleotide phosphate - reduced <-> (R)-2,3-Dihydroxy-3-methylpentanoate + Nicotinamide adenine dinucleotide phosphate | cytosol | 1.1.1.86 | k141_25_140 | -
Dihydroxy-acid dehydratase (2,3-dihydroxy-3-methylpentanoate) | (R)-2,3-Dihydroxy-3-methylpentanoate -> (S)-3-Methyl-2-oxopentanoate + H2O | cytosol | 4.2.1.9 | k141_25_144 | -
Isoleucine transaminase | 2-Oxoglutarate + L-Isoleucine <-> (S)-3-Methyl-2-oxopentanoate + L-Glutamate | cytosol | 2.6.1.42 | k141_97_271 | -
Leucine transaminase | 2-Oxoglutarate + L-Leucine <-> 4-Methyl-2-oxopentanoate + L-Glutamate | cytosol | 2.6.1.42, 2.6.1.6, 2.6.1.67 | k141_97_271 | -
Leucine transaminase (irreversible) | 4-Methyl-2-oxopentanoate + L-Glutamate -> 2-Oxoglutarate + L-Leucine | cytosol | 2.6.1.42, 2.6.1.6, 2.6.1.67 | k141_97_230 | -
Valine transaminase | 2-Oxoglutarate + L-Valine <-> 3-Methyl-2-oxobutanoate + L-Glutamate | cytosol | 2.6.1.42, 2.6.1.6 | k141_93_40 or k141_97_271 | -
2-isopropylmalate synthase | 3-Methyl-2-oxobutanoate + Acetyl-CoA + H2O -> 3-Carboxy-3-hydroxy-4-methylpentanoate + Coenzyme A + H+ | cytosol | 2.3.3.13 | k141_51_2 or k141_51_5 | -
2-isopropylmalate hydratase | 2-Isopropylmaleate + H2O <-> 3-Carboxy-3-hydroxy-4-methylpentanoate | cytosol | 4.2.1.33 | k141_51_3 or k141_51_4 or (k141_51_3 and k141_51_4) | -
Valine-pyruvate aminotransferase | 3-Methyl-2-oxobutanoate + L-Alanine <-> Pyruvate + L-Valine | cytosol | 2.6.1.66 | k141_34_23 or k141_62_233 | -
Acetolactate synthase | H+ + 2 Pyruvate -> (S)-2-Acetolactate + CO2 | cytosol | 2.2.1.6 | k141_15_13 or k141_25_143 or k141_86_38 or (k141_15_13 and k141_77_168) or (k141_25_143 and k141_77_168) | -
Ketol-acid reductoisomerase (2,3-dihydroxy-3-methylbutanoate) | (R)-2,3-Dihydroxy-3-methylbutanoate + Nicotinamide adenine dinucleotide phosphate <-> (S)-2-Acetolactate + H+ + Nicotinamide adenine dinucleotide phosphate - reduced | cytosol | 1.1.1.383, 1.1.1.86 | k141_25_140 | -
Dihydroxy-acid dehydratase (2,3-dihydroxy-3-methylbutanoate) | (R)-2,3-Dihydroxy-3-methylbutanoate -> 3-Methyl-2-oxobutanoate + H2O | cytosol | 4.2.1.9 | k141_25_144 | -
IBHH | 2 methylbutyraldehyde + Nicotinamide adenine dinucleotide - reduced <-> H+ + Isobutanol + Nicotinamide adenine dinucleotide | cytosol | - | k141_62_287 | -
3-isopropylmalate dehydrogenase | 3-Carboxy-2-hydroxy-4-methylpentanoate + Nicotinamide adenine dinucleotide -> 3-Carboxy-4-methyl-2-oxopentanoate + H+ + Nicotinamide adenine dinucleotide - reduced | cytosol | 1.1.1.85 | k141_25_136 or k141_51_6 | -
2-Oxo-4-methyl-3-carboxypentanoate decarboxylation | 3-Carboxy-4-methyl-2-oxopentanoate + H+ -> 4-Methyl-2-oxopentanoate + CO2 | cytosol | 1.1.1.85 | k141_25_136 or k141_51_6 (can also be spontaneous) | -
3-isopropylmalate dehydratase | 3-Carboxy-2-hydroxy-4-methylpentanoate <-> 2-Isopropylmaleate + H2O | cytosol | 4.2.1.33 | k141_51_3 or k141_51_4 or (k141_51_3 and k141_51_4) | -
Isovaleryl CoA synthetase | 3-Methylbutanoic acid + ATP + Coenzyme A -> AMP + Isovaleryl-CoA + Diphosphate | cytosol | - | k141_17_333 | -
MB2CFO | Flavin adenine dinucleotide oxidized + 2-methylbutanoyl-CoA -> Trans-2-Methylbut-2-enoyl-CoA + Flavin adenine dinucleotide reduced + 4 H+ | cytosol | - | k141_15_24 | -
L-threonine deaminase | L-Threonine -> 2-Oxobutanoate + Ammonium | cytosol | 4.3.1.19 | k141_25_143 or k141_77_88 or k141_86_19 | -
Isoleucine biosynthesi step i | 2-Oxobutanoate + Hydroxy ethyl Thiamin diphosphate -> (S)-2-Aceto-2-hydroxybutanoate + Thiamine diphosphate | cytosol | - | k141_25_143 | -

Genes: k141_52_97, k141_15_13, k141_25_143, k141_86_38, k141_77_168, k141_25_144, k141_62_287, k141_97_271, k141_25_136, k141_51_6, k141_51_3, k141_51_4, k141_51_2, k141_51_5, k141_17_333, k141_25_140, k141_97_230, k141_15_24, k141_77_88, k141_86_19, k141_93_40, k141_34_23, k141_62_233